Tyrosine, Tryptophan, and Phenylalanine Metabolism in an organism or community that the file does not name
Subsystem of nanno_CCMP537_ori (svooss/iSO1949_N_oceanica-GEM), a genome-scale metabolic model of an organism or community that the file does not name. It holds 3 reactions and 2 genes.

1. Phenylalanine transaminase, EC 2.6.1.1, 2.6.1.5, 2.6.1.57
   L-Glutamate + Phenylpyruvate <-> 2-Oxoglutarate + L-Phenylalanine  (cytoplasm)
   Genes: NSV4U001848.m.17366

2. 3 Hydroxy L kynurenine hydrolase, EC 3.7.1.3
   L-Alanine + 3 Hydroxyanthranilate -> H2O + 3 Hydroxy L kynurenine  (cytoplasm)
   Genes: evm.model.NODE_16770_length_116340_cov_30.944723.2

3. Kynureninase, EC 3.7.1.3
   L-Alanine + H+ + Anthranilate -> H2O + L-Kynurenine  (cytoplasm)
   Genes: evm.model.NODE_16770_length_116340_cov_30.944723.2